One subsystem of 1234380.3 (emmamglass/PATHGENN), a genome-scale metabolic model of Cutibacterium acnes C1: 17 reactions and 30 genes.
The model file names no subsystems; reactions are grouped by the subsystem or pathway that their identifiers have in BiGG, VMH, KEGG or MetaCyc, so a group may be only a fragment of its pathway.
Identifiers like pak:HMPREF0675_5194 are KEGG genes, often of other species, which seem to stand in for this genome's matching genes.

- 2-Keto-3-deoxy-6-phosphogluconate <-> Pyruvate + Glyceraldehyde3-phosphate in the cytosol. 2-Dehydro-3-Deoxy-D-Gluconate-6-Phosphate D-Glyceraldehyde-3-Phosphate-Lyase (EC 4.1.2.-, 4.1.2.14), encoded by pak:HMPREF0675_5194 or pak:HMPREF0675_3412.
- D-Xylulose5-phosphate + alpha-D-Ribose 5-phosphate <-> Sedoheptulose7-phosphate + Glyceraldehyde3-phosphate in the cytosol. Transketolase (EC 2.2.1.1), encoded by pac:PPA2318 or apv:Apar_0129.
- D-Xylulose5-phosphate + D-Erythrose4-phosphate <-> Glyceraldehyde3-phosphate + 6-O-phosphonato-beta-D-fructofuranose in the cytosol. D-Fructose 6-phosphate:D-glyceraldehyde-3-phosphate glycolaldehyde transferase (EC 2.2.1.1), encoded by pac:PPA2318 or apv:Apar_0129.
- deoxyribose-5-phosphate <-> Acetaldehyde + Glyceraldehyde3-phosphate in the cytosol. 2-Deoxy-D-Ribose-5-Phosphate Acetaldehyde-Lyase (D-Glyceraldehyde-3-Phosphate-Forming) (EC 4.1.2.4), encoded by pac:PPA1214 or pacc:PAC1_10430.
- Glyceraldehyde3-phosphate + Sedoheptulose7-phosphate <-> D-fructose-6-phosphate + D-Erythrose4-phosphate in the cytosol. Transaldolase (EC 2.2.1.2), encoded by pacc:PAC1_02315.
- 2-keto-3-deoxygluconate + ATP <-> 2-Dehydro-3-deoxy-D-galactonate 6-phosphate + ADP + H+ in the cytosol. ATP:2-dehydro-3-deoxy-D-gluconate 6-phosphotransferase (EC 2.7.1.45), encoded by pacc:PAC1_01895 or pac:PPA0883.
- Glycerate + ATP <-> ADP + H+ + 2-Phospho-D-glycerate in the cytosol. ATP:(R)-glycerate 2-phosphotransferase (EC 2.7.1.-, 2.7.1.165, 2.7.1.31), encoded by pac:PPA2299.
- Ribose 1-phosphate <-> alpha-D-Ribose 5-phosphate in the cytosol. Phosphoglucomutase (EC 5.4.2.2, 5.4.2.7), encoded by salx:SALLE_v1c03860 or glo:Glov_1605 or pac:PPA1105.
- D-Ribose + ATP <-> ADP + H+ + ribose-5-phosphate in the cytosol. Ribokinase (EC 2.7.1.15), encoded by pac:PPA1211 or mbj:KQ51_01759 or pacc:PAC1_00090 or phei:NCTC12003_01174 or ccap:AES38_01365.
- ATP + ribose-5-phosphate <-> AMP + H+ + PRPP in the cytosol. 5-phosphoribose pyrophosphorylase (EC 2.7.6.1), encoded by pac:PPA0531.
- ribose-5-phosphate <-> D-Ribulose5-phosphate in the cytosol. 5-phosphoribose isomerase (EC 5.3.1.6), encoded by pacc:PAC1_11860 or pak:HMPREF0675_4661.
- NADP + 6-Phospho-D-gluconate <-> NADPH + CO2 + D-Ribulose5-phosphate in the cytosol. Phosphogluconate Dehydrogenase (Decarboxylating) (EC 1.1.1.351, 1.1.1.44), encoded by mkr:MKOR_00050 or snu:SPNA45_01674 or pac:PPA1629.
- D-Ribulose5-phosphate <-> D-Xylulose5-phosphate in the cytosol. Erythrose-4-Phosphate Epimerase (EC 5.1.3.1), encoded by pak:HMPREF0675_4261.
- ADP + H+ + deoxyribose-5-phosphate <-> Thyminose + ATP in the cytosol. Deoxyribokinase (EC 2.7.1.15), encoded by pac:PPA1211 or mbj:KQ51_01759 or pacc:PAC1_00090 or phei:NCTC12003_01174 or ccap:AES38_01365.
- NADP + beta-D-Glucose 6-phosphate <-> NADPH + H+ + 6-phospho-D-glucono-1-5-lactone in the cytosol. 6-phosphoglucose dehydrogenase (EC 1.1.1.49), encoded by pak:HMPREF0675_4630.
- 6-phospho-D-glucono-1-5-lactone + H2O <-> 6-Phospho-D-gluconate + H+ in the cytosol. 6-Phosphogluconolactonase (EC 3.1.1.31), encoded by pak:HMPREF0675_4632 or psj:PSJM300_01070 or pacc:PAC1_08020.
- Q + ALPHA-D-GLUCOSE <-> Gluconolactone + QH2 in the cytosol. D-glucose:ubiquinone oxidoreductase (EC 1.1.5.2), encoded by aswu:HUW51_08695.

Subsystem: Pentose phosphate pathway